999409.3 (emmamglass/ProbioticsAndWomensHealth): Reactions with no subsystem
Organism: [Clostridium] clostridioforme 90B1
105 reactions and 221 genes.
Identifiers like lacy:A4V08_16185 are KEGG genes, often of other species, which seem to stand in for this genome's matching genes.

- Citrate <=> Acetate + Oxaloacetate in the cytosol. Citrate Oxaloacetate-Lyase (Forming Acetate From The Pro-S Carboxymethyl Group Of Citrate) (EC 4.1.3.6), encoded by lacy:A4V08_16185 or lacy:A4V08_16180 or fpr:FP2_25350 or lacy:A4V08_16175 or fpr:FP2_25370.
- H2S2O3 + O-Acetyl-L-serine + trdrd <=> Sulfite + L-Cysteine + trdox + Acetate + H+ in the cytosol. O3-Acetyl-L-serine acetate-lyase (adding hydrogen sulfide) (EC 2.5.1.47, 2.5.1.49), encoded by cbol:CGC65_30350 or gfe:Gferi_03625 or lacy:A4V08_02735 or sesp:BN6_39490 or pfla:Pflav_073950 or lacy:A4V08_29760 or lacy:A4V08_15970.
- Citrate (pro-3S)-lyase (thiol form) + ATP + Acetate <=> Citrate (pro-3S)-lyase (acetyl form) + PPi + AMP + H+ in the cytosol. Acetate:citrate-(pro-3S)-lyase(thiol-form) ligase (AMP-forming) (EC 6.2.1.22), encoded by lacy:A4V08_16225.
- ATP + Acetate + ACP <=> PPi + AMP + H+ + Acetyl-ACP in the cytosol. acetate:[acyl-carrier-protein] ligase (AMP-forming) (EC 6.2.1.35), no gene assigned.
- 3 H2O + NADP + H2S <=> NADPH + 5 H+ + Sulfite in the cytosol. Hydrogen Sulfide Nadp Oxidoreductase, encoded by lacy:A4V08_33380 or lacy:A4V08_33390 or rpc:RPC_0660 or lacy:A4V08_33385.
- 0.5 L-Alanine + 0.25 L-Arginine + 0.5 L-Asparagine + 0.5 L-Aspartate + 0.05 L-Cysteine + 0.25 L-Glutamine + 0.5 L-Glutamate + 0.5 Glycine + 0.05 L-Histidine + 0.5 L-Isoleucine + 0.5 L-Leucine + 0.5 L-Lysine + 0.25 L-Methionine + 0.5 L-Phenylalanine + 0.25 L-Proline + 0.5 L-Serine + 0.5 L-Threonine + 0.05 L-Tryptophan + 0.25 L-Tyrosine + 0.5 L-Valine + H2O + 20 ATP => Protein biosynthesis + 20 ADP + 20 Phosphate in the cytosol. Protein biosynthesis, no gene assigned.
- 0.4 Protein biosynthesis + 0.15 RNA transcription + 0.05 DNA replication + 0.05 Lipid + 0.2 Cell Wall polymer + 0.2 Cofactor Pool + 20 H2O + 20 ATP => Biomass + 20 ADP + 20 Phosphate in the cytosol. Biomass Reaction, no gene assigned.
- 2-Inosose => D-2,3-Diketo 4-deoxy-epi-inositol + H2O in the cytosol. R05659, encoded by slq:M495_12450 or rjg:CCGE525_37655 or fbt:D770_02260.
- 2-Propyn-1-al + H2O + NAD <=> Propynoate + NADH + 2 H+ in the cytosol. 2-Propyn-1-al:NAD+ oxidoreductase (EC 1.2.1.3), encoded by cbol:CGC65_02880.
- 2 GTP <=> cdiGMP + 2 PPi + 2 H+ in the cytosol. Pled (EC 2.7.7.65), encoded by afs:AFR_39905 or ddf:DEFDS_0973 or cvi:CV_0387 or mmaz:MmTuc01_3093 or acp:A2cp1_2397 or mzi:HWN40_09105 or nap:C3L23_05350 or paco:AACT_2886 or sus:Acid_4616 or gba:J421_2715 or dei:C4375_17490 or dap:Dacet_1843 or kal:KALB_2852 or ric:BA173_06285 or sua:Saut_0637 or jas:FJQ89_09135 or pleo:OHA_1_00566 or wsu:WS0344 or gak:X907_1395 or msd:MYSTI_04949 or elim:B2M23_04980 or daf:Desaf_1648 or gtl:EP073_00665 or pgo:FSB84_16470 or pht:BLM14_10260 or fsc:FSU_1713 or cpaf:C6V80_04745 or nsa:Nitsa_1620 or metm:MSMTP_1866 or kst:KSMBR1_1896 or eaa:I862_02625 or gme:Gmet_1914 or micg:GJV80_17860 or mbu:Mbur_2108 or mgm:Mmc1_2943 or mvs:MVIS_3109 or ddf:DEFDS_0225 or amol:AMOL_1391 or hao:PCC7418_1492 or tjr:TherJR_1765 or maru:FIU81_05445 or drm:Dred_1554.
- H2O + cdiGMP <=> 5'-Phosphoguanylyl(3'->5')guanosine + H+ in the cytosol. Phosphodiesterase (Misleading) (EC 3.1.4.52), encoded by gxl:H845_206 or sks:FCN78_13890 or keu:S101446_00590 or ksc:CD178_02739 or gxl:H845_1457.
- H2O + 2 NAD + L-Histidinol <=> 2 NADH + 3 H+ + L-Histidine in the cytosol. Histidinol dehydrogenase (EC 1.1.1.23), encoded by lacy:A4V08_34930 or bcv:Bcav_2396.
- Dihydrolipoamide + NAD <=> Lipoamide + NADH + H+ in the cytosol. Dihydrolipoamide Dehydrogenase (EC 1.8.1.4), encoded by lacy:A4V08_18425 or lacy:A4V08_22795 or cbol:CGC65_10745.
- H+ + 3-Methyl-2-oxobutanoate + Lipoamide => S-(2-Methylpropionyl)-dihydrolipoamide + CO2 in the cytosol. 3-Methyl-2-Oxobutanoate:Lipoamide Oxidoreductase(Decarboxylating And Acceptor-2-Methylpropanoylating) (EC 1.2.4.4), encoded by stq:Spith_2022.
- 2-Oxo-3-methylvalerate + H+ + Lipoamide <=> S-(2-Methylbutanoyl)-dihydrolipoamide + CO2 in the cytosol. 2-oxoisovalerate dehydrogenase, putative / 3-methyl-2-oxobutanoate dehydrogenase, putative / branched-chain alpha-keto acid dehydrogenase E1 alpha subunit, putative (EC 1.2.4.4), encoded by stq:Spith_2022.
- Monocarboxylic acid amide + H2O <=> Carboxylic acid + NH3 in the cytosol. Monocarboxylic acid amide amidohydrolase (EC 3.5.1.4), encoded by lagg:B0E33_10030 or cbol:CGC65_05220 or vei:Veis_0353 or fbt:D770_25305.
- Purine + Ribose 1-phosphate => Nebularine + Phosphate in the cytosol. Purine-Nucleoside:Phosphate Ribosyltransferase (EC 2.4.2.1), encoded by lacy:A4V08_01700 or ols:Olsu_1422 or lacy:A4V08_19220.
- Adenylylselenate + ATP <=> 3'-Phosphoadenylylselenate + ADP + H+ in the cytosol. ATP:adenylylsulfate 3'-phosphotransferase (EC 2.7.1.25), encoded by cfm:BJL90_12025 or sta:STHERM_c16170 or gxy:GLX_06220 or rpe:RPE_1761 or boi:BLM15_06860 or bob:GN304_01215 or brk:CWS35_01960.
- cellobiose 6-phoshate + H2O <=> beta-D-Glucose + beta-D-Glucose 6-phosphate in the cytosol. 6-Phospho-Beta-D-Glucosyl-(1->4)-D-Glucose 6-Phosphoglucohydrolase (EC 3.2.1.86), encoded by lacy:A4V08_27215 or lacy:A4V08_01010 or cbol:CGC65_10465.
- H2O + Fructoselysine 6-phosphate <=> D-Lysine + beta-D-Glucose 6-phosphate in the cytosol. R08125 (EC 3.5.-.-), encoded by apak:AP3564_15370 or lacy:A4V08_13655.
- NAD + 4-(Phosphonooxy)-threonine => NADH + CO2 + 3-Amino-2-oxopropyl phosphate in the cytosol. 4-(phosphonooxy)threonine:NAD oxidoreductase (EC 1.1.1.262), encoded by del:DelCs14_4721 or sted:SPTER_01350 or bpdz:BBN53_07405.
- ATP + D-Fructose <=> ADP + H+ + D-fructose-6-phosphate in the cytosol. Fructokinase (EC 2.7.1.1, 2.7.1.4), encoded by cthm:CFE_0367 or hti:HTIA_0914 or lacy:A4V08_34760 or rto:RTO_06830.
- N-Acetylmuramoyl-Ala + H2O <=> N-Acetyl-D-muramoate + L-Alanine in the cytosol. N-Acetylmuramoyl-Ala amidohydrolase (EC 3.5.1.28), encoded by bti:BTG_22225 or pgq:FK545_08575 or lacy:A4V08_04610 or cso:CLS_21800 or mas:Mahau_0053 or lacy:A4V08_26080 or cbei:LF65_02596 or amic:Ami3637_10875 or lacy:A4V08_33250 or jeh:EJN90_06415 or cbol:CGC65_10355 or bcy:Bcer98_3768 or cth:Cthe_0605 or bmyc:DJ92_2285 or csr:Cspa_c56670 or ssa:SSA_0860 or csh:Closa_0864 or roc:HF520_02550 or gmo:NCTC11323_00680 or bha:BH3665 or lagl:BEN83_03485 or dor:Desor_1520 or bmyo:BG05_4820 or bmd:BMD_3062 or aeq:AEQU_1161 or scp:HMPREF0833_11374 or salq:SYNTR_1887 or bpro:PMF13cell1_05629 or lacy:A4V08_19760 or tmt:Tmath_1032 or lacy:A4V08_29100 or bmyo:BG05_815.
- Vitamin K + NADH + H+ <=> Reduced Vitamin K + NAD in the cytosol. NADH:(quinone-acceptor) oxidoreductase (EC 1.6.5.2), encoded by dat:HRM2_16600 or bbp:BBPR_1114 or mtp:Mthe_1261 or emg:BBD33_11400.
- Base Q + tRNA guanine <=> tRNA queuine + Guanine in the cytosol. tRNA-guanine:queuine tRNA-ribosyltransferase (EC 2.4.2.29), encoded by lacy:A4V08_22030 or psf:PSE_3210.
- Adenosine 3-5-bisphosphate + H2O => Phosphate + AMP in the cytosol. 3'(2'),5'-BISPHOSPHATE-NUCLEOTIDASE-RXN (EC 3.1.3.7), encoded by dal:Dalk_2742 or lacy:A4V08_25775 or kst:KSMBR1_2007 or lacy:A4V08_04680 or lacy:A4V08_06840 or nmv:NITMOv2_1435 or lacy:A4V08_10120 or salq:SYNTR_0622.
- H2O + Melibiose <=> Galactose + ALPHA-D-GLUCOSE in the cytosol. Melibiose Galactohydrolase (Glc-A), encoded by lacy:A4V08_30265 or cew:EKH84_20065 or hvo:HVO_B0343 or cbol:CGC65_00640.
- Galactose + D-Glucose => LACT + H2O in the cytosol. B-Galactosidase (EC 3.2.1.108, 3.2.1.23), encoded by paeh:H70357_13430 or lrs:PX52LOC_03356 or lacy:A4V08_29015 or lacy:A4V08_16565 or lacy:A4V08_28625.
- Citrate <=> Isocitrate in the cytosol. Aconitate Hydratase, Glyoxysome (EC 4.2.1.3), encoded by cct:CC1_11240 or lua:D4A81_05695 or cbol:CGC65_18195 or lacy:A4V08_04755.
- Cyanoglycoside + H2O <=> Cyanohydrin + D-Glucose in the cytosol. Cyanoglycoside glucohydrolase (EC 3.2.1.21), encoded by mfol:DXT68_14260 or lacy:A4V08_36015 or cbol:CGC65_05820 or noa:BKM31_32915 or rum:CK1_23290 or lxy:O159_27230 or now:GBF35_11770 or lacy:A4V08_21260.
- tRNA uridine + C15812 + ATP <=> tRNA containing s2U + C15811 + PPi + AMP in the cytosol. [enzyme]-S-sulfanylcysteine:tRNA-uridine sulfurtransferase(ATP-hydrolysing) (EC 2.8.1.4), encoded by rxy:Rxyl_1354 or lacy:A4V08_29040.
- D-Glucuronyl-N-acetyl-1,3-beta-D-galactosaminylproteoglycan + UDP-N-acetyl-D-galactosamine <=> N-Acetyl-beta-D-galactosaminyl-1,4-beta-D-glucuronyl-N-acetyl-1,3- beta-D-galactosaminylproteoglycan + UDP in the cytosol. Udp-N-Acetyl-D-Galactosamine:D-Glucuronyl-N-Acetyl-1,3-Beta-D-Galactosaminylproteoglycan Beta-1,4-N-Acetylgalactosaminyltransferase (EC 2.4.1.175), encoded by this:HZT40_01820 or ifl:C1H71_08995.
- dTDPglucose <=> dTDP-galactose in the cytosol. dTDPglucose 4-epimerase (EC 5.1.3.2), encoded by abac:LuPra_04965 or cle:Clole_1711 or lacy:A4V08_02370 or lacy:A4V08_21955.
- H+ + 5 PRPP + 3 Quinolinate => 6 PPi + 13 CO + 3 Nicotinate ribonucleotide in the cytosol. Nicotinate Nucleotide Pyrophosphate Phosphoribosyltransferase Carboxylating, encoded by lacy:A4V08_34985.
- Methanol + H2O2 => 2 H2O + Formaldehyde in the cytosol. Methanol Hydrogen Peroxide Oxidoreductase (EC 1.11.1.21, 1.11.1.6, 1.11.1.7), encoded by rsa:RSal33209_0845.
- tRNA with a 3' cytidine + CTP <=> tRNA with a 3' CC + PPi + H+ in the cytosol. CTP:tRNA cytidylyltransferase (EC 2.7.7.72), encoded by lacy:A4V08_14430.
- tRNA with a 3' CC + ATP <=> tRNA with a 3' CCA end + PPi + H+ in the cytosol. ATP:tRNA adenylyltransferase (EC 2.7.7.72), encoded by lacy:A4V08_14430.
- Se-Adenosylselenohomocysteine + H2O <=> Selenohomocysteine + Adenosine in the cytosol. Se-Adenosylselenohomocysteine hydrolase (EC 3.3.1.1), encoded by prg:RB151_009590.
- 5beta-Cholestane-3alpha,7alpha,26-triol + NAD <=> NADH + H+ + 3alpha,7alpha-Dihydroxy-5beta-cholestan-26-al in the cytosol. rxn03282 (EC 1.1.1.1), encoded by bfr:BF1290.
- 3alpha,7alpha-Dihydroxy-5beta-cholestan-26-al + H2O + NAD <=> 3alpha,7alpha-Dihydroxy-5beta-cholestanate + NADH + 2 H+ in the cytosol. 3alpha,7alpha-Dihydroxy-5beta-cholestan-26-al:NAD+ oxidoreductase (EC 1.2.1.3), encoded by cbol:CGC65_02880.
- (2Z,6Z,10Z,14Z,18Z,22Z,26Z,30Z,34E,38E)-3,7,11,15,19,23,27,31,35,39,43-undecamethyltetratetraconta-2,6,10,14,18,22,26,30,34,38,42-undecaen-1-yl phosphate + UDP-glucose <=> alpha-D-Glucopyranosyl-diphospho-ditrans,octacis-undecaprenol + UMP in the cytosol. UDP-glucose:ditrans,octacis-undecaprenyl-phosphate glucose phosphotransferase (EC 2.7.8.31), encoded by agv:OJF2_64560 or bic:LMTR13_09660 or bfs:BF9343_2695 or psu:Psesu_2996.
- 2 H+ + 2 Reducedferredoxin <=> 2 Oxidizedferredoxin + H2 in the cytosol. (FeFe)-hydrogenase (EC 1.12.7.2, 1.12.99.-), encoded by ere:EUBREC_2390 or pca:Pcar_2502 or nth:Nther_0884 or cbut:ATN24_01590 or hor:Hore_02090.
- CO2 + H+ + Succinyl-CoA + Reducedferredoxin <=> CoA + 2-Oxoglutarate + Oxidizedferredoxin in the cytosol. 2-oxoglutarate synthase (EC 1.2.7.3), encoded by mzi:HWN40_08815.
- O2 + Phenylacetyl-CoA + H2 <=> 1,2-Dihydroxy-1,2-dihydrophenylacetyl-CoA in the cytosol. Phenylacetyl-CoA oxygenase/reductase, no gene assigned.
- 1,2-Dihydroxy-1,2-dihydrophenylacetyl-CoA + 2 H2O + CoA <=> Acetyl-CoA + H+ + (3S)-3-Hydroxyadipyl-CoA + H2 in the cytosol. 1,2-Dihydroxy-1,2-dihydrophenylacetyl-CoA Hydratase/Isomerase/Ketothiolase complex, no gene assigned.
- Acetyl-CoA + Carboxybiotin-carboxyl-carrier protein <=> Malonyl-CoA + Holo-[carboxylase] in the cytosol. Acetyl-Coa Carboxylase (Biotin-Dependent) (EC 6.4.1.2), encoded by lfr:LC40_0226.
- 16 NADPH + Acetyl-CoA + 23 H+ + 8 Malonyl-CoA => 7 H2O + 16 NADP + 9 CoA + 8 CO2 + ocdca in the cytosol. B-Ketoacyl Synthetase (Octadecanoate), no gene assigned.
- 1-octadecanoyl-sn-glycerol 3-phosphate + H2O <=> ocdca + H+ + Glycerol-3-phosphate in the cytosol. Lysophospholipase L1 (2-acylglycerophosphotidate, n-C18:0) (periplasm) (EC 3.1.1.5), no gene assigned.
- H2O + 2-hexadecanoyl-sn-glycerol 3-phosphate <=> 2 H+ + Glycerol-3-phosphate + Palmitate in the cytosol. Lysophospholipase L2 (2-acylglycerophosphotidate, n-C16:0) (EC 3.1.1.5), no gene assigned.
- Glycerol-3-phosphate + CDP-1,2-dihexadecanoylglycerol <=> Phosphatidylglycerophosphate dihexadecanoyl + CMP in the cytosol. Phosphatidylglycerol synthase (n-C16:0) (EC 2.7.8.5), no gene assigned.
- 0.005 Diglucosyl-1,2 dipalmitoylglycerol + 0.005 Diglucosyl-1,2 dimyristoylglycerol + 0.005 Phosphatidylglycerophosphate ditetradecanoyl + 0.005 Phosphatidylglycerophosphate dihexadecanoyl + 0.005 Phosphatidylglycerol dioctadecanoyl + 0.005 Monoglucosyl-1,2 dipalmitoylglycerol + 0.005 Monoglucosyl-1,2 dimyristoylglycerol => Lipid in the cytosol. Lipid composition, no gene assigned.
- CDP-1,2-ditetradecanoylglycerol + Glycerol-3-phosphate <=> Phosphatidylglycerophosphate ditetradecanoyl + CMP in the cytosol. Phosphatidylglycerol synthase (n-C14:0) (EC 2.7.8.5), no gene assigned.
- Glycerol-3-phosphate + Myristoyl-ACP <=> ACP + 1-tetradecanoyl-sn-glycerol 3-phosphate in the cytosol. glycerol-3-phosphate acyltransferase (C14:0) (EC 2.3.1.15), no gene assigned.
- 1-tetradecanoyl-sn-glycerol 3-phosphate + H+ + Myristoyl-ACP <=> 1,2-ditetradecanoyl-sn-glycerol 3-phosphate + ACP in the cytosol. 1-tetradecanoyl-sn-glycerol 3-phosphate O-acyltransferase (n-C14:0) (EC 2.3.1.51), no gene assigned.
- 1,2-Diacyl-sn-glycerol ditetradecanoyl + ATP <=> 1,2-ditetradecanoyl-sn-glycerol 3-phosphate + ADP in the cytosol. diacylglycerol kinase (n-C14:0) (EC 2.7.1.107), no gene assigned.
- CTP + 1,2-ditetradecanoyl-sn-glycerol 3-phosphate <=> PPi + H+ + CDP-1,2-ditetradecanoylglycerol in the cytosol. CDP-diacylglycerol synthetase (n-C14:0) (EC 2.7.7.41), no gene assigned.
- 1,2-dihexadecanoyl-sn-glycerol 3-phosphate + H2O <=> 2-hexadecanoyl-sn-glycerol 3-phosphate + H+ + Palmitate in the cytosol. Phospholipase A1 (phosphatidate, n-C16:0) (periplasm) (EC 3.1.1.32), no gene assigned.
- H2O + 1,2-dioctadecanoyl-sn-glycerol 3-phosphate <=> 2 H+ + ocdca + 1-octadecanoyl-sn-glycerol 3-phosphate in the cytosol. Phospholipase A2 (phosphatidate, n-C18:0) (periplasm) (EC 3.1.1.4), no gene assigned.
- 14 NADPH + Acetyl-CoA + 20 H+ + 7 Malonyl-CoA => 6 H2O + 14 NADP + 8 CoA + 7 CO2 + Palmitate in the cytosol. B-Ketoacyl Synthetase (Palmitate, N-C16:0), no gene assigned.
- ATP + H2CO3 + Holo-[carboxylase] <=> Carboxybiotin-carboxyl-carrier protein + ADP + Phosphate + H+ in the cytosol. biotin carboxylase (EC 6.3.4.14), encoded by lacy:A4V08_16265.
- L-2-Amino-4-(hydroxymethylphosphinyl)butanoate + Acetyl-CoA <=> N-Acetylphinothricin + CoA + H+ in the cytosol. acetyl-CoA:phosphinothricin N-acetyltransferase (EC 2.3.1.183), encoded by strf:ASR50_19280.
- 0.005 ABEE + 0.005 Mn2+ + 0.005 Na+ + 0.005 Ca2+ + 0.005 K+ + 0.005 BIOT + 0.005 PAN + 0.005 Pyridoxol + 0.005 Folate + 0.005 Nicotinamide + 0.005 Riboflavin + 0.005 Thiamin + 0.005 Co2+ + 0.005 Mg + 0.005 Fe2+ + 0.005 Cl- + 0.005 Acetyl-CoA + 0.0005 CoA + 0.0005 FAD + 0.005 NAD + 0.005 NADH + 0.005 NADP + 0.005 NADPH + 0.005 ATP + 0.005 ADP + 0.5 Phosphate + 0.005 PPi + 0.005 GTP + 0.005 GDP => Cofactor Pool in the cytosol. Cofactor Pool, no gene assigned.
- 12 Reduced-ferredoxins + 40 H2O + 40 ATP + N2 <=> 12 Oxidized-ferredoxins + 40 ADP + 40 Phosphate + 2 NH3 + 26 H+ + 3 H2 in the cytosol. rxn41598_c (EC 1.18.6.2), no gene assigned.
- N-Acyl-L-homoserine lactone + H2O <=> N-Acyl-L-homoserine + H+ in the cytosol. N-acyl-L-homoserine-lactone lactonohydrolase (EC 3.1.1.81), encoded by sgp:SpiGrapes_2393 or lacy:A4V08_12250.
- ATP + N-Acetyl-beta-D-glucosamine <=> ADP + H+ + 2-acetamido-2-deoxy-1-O-phosphonato-alpha-D-glucopyranose in the cytosol. ATP:N-acetyl-D-glucosamine 1-phosphotransferase (EC 2.7.1.162), encoded by neo:CYG48_15155 or mro:MROS_1678 or sphl:LPB140_08165.
- 2-acetamido-2-deoxy-1-O-phosphonato-alpha-D-glucopyranose + N-Acetyl-beta-D-glucosamine => Chitobiose + Phosphate in the cytosol. N,N'-diacetylchitobiose:phosphate N-acetyl-D-glucosaminyltransferase (EC 2.4.1.280), encoded by rum:CK1_23380 or ere:EUBREC_2817.
- N-Acetyl-D-hexosamine + ATP <=> 2-acetamido-2-deoxy-1-O-phosphonato-alpha-D-glucopyranose + ADP + H+ in the cytosol. ATP:N-acetyl-D-hexosamine 1-phosphotransferase (EC 2.7.1.162), encoded by bbf:BBB_0978.
- 2-Hydroxyethyl-ThPP + Pyruvate <=> TPP + (2S)-2-hydroxy-2-methyl-3-oxobutanoate in the cytosol. (S)-2-Acetolactate pyruvate-lyase (carboxylating) (EC 2.2.1.6), encoded by lacy:A4V08_21950 or lacy:A4V08_06960 or lacy:A4V08_23505.
- 2-Oxobutyrate + 2-Hydroxyethyl-ThPP <=> TPP + 2-Aceto-2-hydroxybutanoate in the cytosol. (S)-2-Aceto-2-hydroxybutanoate pyruvate-lyase (carboxylating) (EC 2.2.1.6), encoded by lacy:A4V08_21950 or lacy:A4V08_06960 or lacy:A4V08_23505.
- Pyruvate + 2-Hydroxyethyl-ThPP <=> TPP + ALCTT in the cytosol. 2-Acetolactate pyruvate-lyase (carboxylating) (EC 2.2.1.6), encoded by lacy:A4V08_21950 or lacy:A4V08_06960 or lacy:A4V08_23505.
- Glycodeoxycholate + H2O <=> Deoxycholate + Glycine in the cytosol. Glycodeoxycholate amidohydrolase (EC 3.5.1.24), encoded by liv:LIV_2050 or cbf:CLI_2250.
- Taurodeoxycholate + H2O <=> Taurine + Deoxycholate in the cytosol. Taurodeoxycholate amidohydrolase (EC 3.5.1.24), encoded by liv:LIV_2050 or cbf:CLI_2250.
- NADP + 6-O-phosphonato-alpha-D-glucopyranose <=> NADPH + H+ + 6-phospho-D-glucono-1-5-lactone in the cytosol. Glucose 6-Phosphate Dehydrogenase (G6P-A) (EC 1.1.1.49), encoded by lacy:A4V08_13995.
- Cobalt-precorrin 6B + 2 S-Adenosyl-L-methionine <=> Cobalt-precorrin 8 + CO2 + 2 S-Adenosyl-homocysteine + H+ in the cytosol. precorrin-6Y C5,15-methyltransferase (decarboxylating) (EC 2.1.1.132), encoded by mbn:Mboo_1230.
- Selenocystathionine + H2O <=> NH3 + 2-Oxobutyrate + Selenocysteine in the cytosol. Selenocystathionine Lysteine-lyase (deaminating) (EC 4.4.1.1), encoded by pbor:BSF38_05619 or tlt:OCC_05686.
- H2O + 1,3-Bisphospho-D-glycerate => Phosphate + H+ + 3-Phosphoglycerate in the cytosol. Acylphosphatase (EC 3.6.1.7), encoded by cbol:CGC65_11605.
- UDP-L-arabinofuranose <=> UDP-L-arabinose in the cytosol. Os03g0599800 protein (EC 5.4.99.30), encoded by lacy:A4V08_13125 or cdy:F3K33_05760 or acy:Anacy_1936.
- Aldoxime <=> H2O + R-CN in the cytosol. Acetaldehyde oxime hydro-lyase (EC 4.99.1.5), encoded by noh:G5V57_16060.
- H2O + ATP + Selenomethionine <=> Se-Adenosylselenomethionine + Phosphate + PPi + H+ in the cytosol. Atp:L-Selenomethione S-Adenosyltransferase (EC 2.5.1.6), encoded by cbol:CGC65_30530 or lacy:A4V08_01415 or lacy:A4V08_17665.
- Dehydroferreirin + NADPH + 2 H+ <=> Ferreirin + NADP in the cytosol. ferreirin:NADP+ oxidoreductase (EC 1.3.1.45), encoded by dov:DSCO28_00360.
- [Protein]-L-serine + UDP-N-acetylglucosamine <=> [Protein]-3-O-(N-acetyl-D-glucosaminyl)-L-serine + UDP in the cytosol. UDP-N-acetyl-D-glucosamine:protein-O-beta-N-acetyl-D-glucosaminyl transferase (EC 2.4.1.255), encoded by pft:JBW_01759.
- H2O + NAD + UDP-glucose => NADH + 4 H+ + UDPglucuronate in the cytosol. Udp Glucose Nad 6 Oxidoreductase, encoded by lacy:A4V08_31900.
- N-Acetyl-beta-D-galactosaminyl-(1->4)-beta-D- glucuronosylproteoglycan + UDPglucuronate <=> beta-D-Glucuronosyl-(1->3)-N-acetyl-beta-D-galactosaminyl-(1->4)- beta-D-glucuronosylproteoglycan + UDP in the cytosol. Alpha-D-Glucuronate:N-Acetyl-Beta-D-Galactosaminyl-(1->4)-Beta-D-Glucuronosyl-Proteoglycan 3-Beta-Glucuronosyltransferase (EC 2.4.1.226), encoded by this:HZT40_01820 or ifl:C1H71_08995.
- Undecaprenyl-diphospho-N-acetylmuramoyl-(N-acetylglucosamine)-L-alanyl-gamma-D-glutamyl-L-lysyl-D-alanyl-D-alanine + Undecaprenyl-diphospho-N-acetylmuramoyl--N-acetylglucosamine-L-ala-D-glu-meso-2-6-diaminopimeloyl-D-ala-D-ala + 4 ATP + H2O => generic peptidoglycan (mass) + Bactoprenyl diphosphate + 0.5 D-Alanine + 4 ADP + 4 Phosphate in the cytosol. Peptidoglycan synthesis, no gene assigned.
- 0.05 Teichoic acid + 1.5 generic peptidoglycan (mass) => Cell Wall polymer in the cytosol. Gram positive cell wall biosynthesis, no gene assigned.
- 1,2-Diacyl-sn-glycerol dihexadecanoyl + UDP-glucose <=> Monoglucosyl-1,2 dipalmitoylglycerol + UDP in the cytosol. palmitoyl-UDP-glucosyltransferase (monoglucosyl), no gene assigned.
- UDP-glucose + Monoglucosyl-1,2 dipalmitoylglycerol <=> UDP + Diglucosyl-1,2 dipalmitoylglycerol in the cytosol. palmitoyl-UDP-glucosyltransferase (diglucosyl), no gene assigned.
- 3 Nitrite <=> H2O + H+ + Nitrate + 2 NO in the cytosol. Nitrite:Nitrite Oxidoreductase (EC 1.7.6.1), no gene assigned.
- 2 NO + NADH-P-OR-NOP + 2 O2 <=> 2 Nitrate + NAD(P)+ + H+ in the cytosol. Nitric Oxide,Nad(P)H:Oxygen Oxidoreductase (EC 1.14.12.17), no gene assigned.
- O2 + 2 H+ + ABEE + NADH-P-OR-NOP <=> p-Aminophenol + H2O + CO2 + NAD(P)+ in the cytosol. 4-Aminobenzoate Hydroxylase (EC 1.14.13.27), no gene assigned.
- N-Acetyl-beta-D-mannosaminyl-1,4-N-acetyl-D- glucosaminyldiphosphoundecaprenol + CDPglycerol => Teichoic acid + CMP in the cytosol. Teichoic acid biosynthesis, no gene assigned.
- ATP + 1,2-Diacyl-sn-glycerol dihexadecanoyl <=> ADP + 1,2-dihexadecanoyl-sn-glycerol 3-phosphate in the cytosol. diacylglycerol kinase (n-C16:0) (EC 2.7.1.107), no gene assigned.
- CTP + 1,2-dihexadecanoyl-sn-glycerol 3-phosphate <=> CDP-1,2-dihexadecanoylglycerol + PPi + H+ in the cytosol. CDP-diacylglycerol synthetase (n-C16:0) (EC 2.7.7.41), no gene assigned.
- 0.5 CTP + 0.5 UTP + 2 ATP + 0.5 GTP + H2O => RNA transcription + 2 ADP + 2 Phosphate + PPi in the cytosol. RNA transcription, no gene assigned.
- H2O + ATP + CO2 + Dimethylacryloyl-CoA => ADP + Phosphate + 2 H+ + 3-Methylglutaconyl-CoA in the cytosol. rxn11036, no gene assigned.
- 3 O2 + 12 H+ + 4 Cytochrome c2+ <=> 6 H2O + 4 Cytochrome c3+ in the cytosol. Ferrocytochrome C Oxygen Oxidoreductase, no gene assigned.
- UDP-glucose + 1,2-Diacyl-sn-glycerol ditetradecanoyl <=> Monoglucosyl-1,2 dimyristoylglycerol + UDP in the cytosol. myristoyl-UDP-glucosyltransferase (monoglucosyl), no gene assigned.
- UDP-glucose + Monoglucosyl-1,2 dimyristoylglycerol <=> UDP + Diglucosyl-1,2 dimyristoylglycerol in the cytosol. myristoyl-UDP-glucosyltransferase (diglucosyl), no gene assigned.
- 2 K+ [extracellular] + H2O [extracellular] + ATP [cytosol] + 3 Na+ [extracellular] <=> ADP [cytosol] + Phosphate [cytosol] + H+ [cytosol] + 2 K+ [cytosol] + 3 Na+ [cytosol]. Sodium Pump (EC 3.6.3.9, 7.2.2.l), no gene assigned.
- dATP + 0.5 dCTP + TTP + 0.5 dGTP + 4 ATP + H2O => DNA replication + 4 ADP + 4 Phosphate + PPi in the cytosol. DNA replication, no gene assigned.
- NADP + H+ + Fenchyl alcohol <=> NADPH + (R)-(+)-Citronellal in the cytosol. alcohol dehydrogenase [NAD(P)+] (EC 1.1.1.71), no gene assigned.
- (R)-(+)-Citronellal + H2O + NADP <=> NADPH + Decanoate in the cytosol. Aldehyde Dehydrogenase [Nad(P)+] (EC 1.2.1.5), no gene assigned.
- Homocysteine + O-Acetyl-L-serine => Acetate + H+ + Cystathionine in the cytosol. rxn11162, no gene assigned.
- 2 Phosphatidylglycerol dioctadecanoyl <=> cardiolipin tetraoctadecanoyl + Glycerol in the cytosol. cardiolipin synthase (periplasmic, n-C18:0), no gene assigned.
- cardiolipin tetraoctadecanoyl + H2O <=> 1,2-dioctadecanoyl-sn-glycerol 3-phosphate + Phosphatidylglycerol dioctadecanoyl in the cytosol. cardiolipin hydrolase (periplasm, n-C18:0), no gene assigned.

Genes: lacy:A4V08_16185, lacy:A4V08_16180, fpr:FP2_25350, lacy:A4V08_16175, fpr:FP2_25370, slq:M495_12450, rjg:CCGE525_37655, fbt:D770_02260, cbol:CGC65_02880, afs:AFR_39905, ddf:DEFDS_0973, cvi:CV_0387, mmaz:MmTuc01_3093, acp:A2cp1_2397, mzi:HWN40_09105, nap:C3L23_05350, paco:AACT_2886, sus:Acid_4616, gba:J421_2715, dei:C4375_17490, dap:Dacet_1843, kal:KALB_2852, ric:BA173_06285, sua:Saut_0637, jas:FJQ89_09135, pleo:OHA_1_00566, wsu:WS0344, gak:X907_1395, msd:MYSTI_04949, elim:B2M23_04980, daf:Desaf_1648, gtl:EP073_00665, pgo:FSB84_16470, pht:BLM14_10260, fsc:FSU_1713, cpaf:C6V80_04745, nsa:Nitsa_1620, metm:MSMTP_1866, kst:KSMBR1_1896, eaa:I862_02625, gme:Gmet_1914, micg:GJV80_17860, mbu:Mbur_2108, mgm:Mmc1_2943, mvs:MVIS_3109, ddf:DEFDS_0225, amol:AMOL_1391, hao:PCC7418_1492, tjr:TherJR_1765, maru:FIU81_05445, drm:Dred_1554, lacy:A4V08_34930, bcv:Bcav_2396, lacy:A4V08_18425, lacy:A4V08_22795, cbol:CGC65_10745, cbol:CGC65_30350, gfe:Gferi_03625, lacy:A4V08_02735, sesp:BN6_39490, pfla:Pflav_073950, lacy:A4V08_29760, lacy:A4V08_15970, lagg:B0E33_10030, cbol:CGC65_05220, vei:Veis_0353, fbt:D770_25305, lacy:A4V08_01700, ols:Olsu_1422, lacy:A4V08_19220, cfm:BJL90_12025, sta:STHERM_c16170, gxy:GLX_06220, rpe:RPE_1761, boi:BLM15_06860, bob:GN304_01215, brk:CWS35_01960, lacy:A4V08_27215, lacy:A4V08_01010, cbol:CGC65_10465, del:DelCs14_4721, sted:SPTER_01350, bpdz:BBN53_07405, cthm:CFE_0367, hti:HTIA_0914, lacy:A4V08_34760, rto:RTO_06830, bti:BTG_22225, pgq:FK545_08575, lacy:A4V08_04610, cso:CLS_21800, mas:Mahau_0053, lacy:A4V08_26080, cbei:LF65_02596, amic:Ami3637_10875, lacy:A4V08_33250, jeh:EJN90_06415, cbol:CGC65_10355, bcy:Bcer98_3768, cth:Cthe_0605, bmyc:DJ92_2285, csr:Cspa_c56670, ssa:SSA_0860, csh:Closa_0864, roc:HF520_02550, gmo:NCTC11323_00680, bha:BH3665, lagl:BEN83_03485, dor:Desor_1520, bmyo:BG05_4820, bmd:BMD_3062, aeq:AEQU_1161, scp:HMPREF0833_11374, salq:SYNTR_1887, bpro:PMF13cell1_05629, lacy:A4V08_19760, tmt:Tmath_1032, lacy:A4V08_29100, bmyo:BG05_815, dat:HRM2_16600, bbp:BBPR_1114, mtp:Mthe_1261, emg:BBD33_11400, lacy:A4V08_22030, psf:PSE_3210, paeh:H70357_13430, lrs:PX52LOC_03356, lacy:A4V08_29015, lacy:A4V08_16565, lacy:A4V08_28625, lacy:A4V08_33380, lacy:A4V08_33390, rpc:RPC_0660, lacy:A4V08_33385, gxl:H845_206, sks:FCN78_13890, keu:S101446_00590, ksc:CD178_02739, gxl:H845_1457, dal:Dalk_2742, lacy:A4V08_25775, kst:KSMBR1_2007, lacy:A4V08_04680, lacy:A4V08_06840, nmv:NITMOv2_1435, lacy:A4V08_10120, salq:SYNTR_0622, lacy:A4V08_30265, cew:EKH84_20065, hvo:HVO_B0343, cbol:CGC65_00640, cct:CC1_11240, lua:D4A81_05695, cbol:CGC65_18195, lacy:A4V08_04755, mfol:DXT68_14260, lacy:A4V08_36015, cbol:CGC65_05820, noa:BKM31_32915, rum:CK1_23290, lxy:O159_27230, now:GBF35_11770, lacy:A4V08_21260, rxy:Rxyl_1354, lacy:A4V08_29040, this:HZT40_01820, ifl:C1H71_08995, abac:LuPra_04965, cle:Clole_1711, lacy:A4V08_02370, lacy:A4V08_21955, lacy:A4V08_34985, rsa:RSal33209_0845, lacy:A4V08_14430, prg:RB151_009590, bfr:BF1290, rum:CK1_23380, ere:EUBREC_2817, agv:OJF2_64560, bic:LMTR13_09660, bfs:BF9343_2695, psu:Psesu_2996, ere:EUBREC_2390, pca:Pcar_2502, nth:Nther_0884, cbut:ATN24_01590, hor:Hore_02090, sgp:SpiGrapes_2393, lacy:A4V08_12250, neo:CYG48_15155, mro:MROS_1678, sphl:LPB140_08165, stq:Spith_2022, lacy:A4V08_21950, lacy:A4V08_06960, lacy:A4V08_23505, liv:LIV_2050, cbf:CLI_2250, mzi:HWN40_08815, lacy:A4V08_16225, lacy:A4V08_13995, bbf:BBB_0978, mbn:Mboo_1230, pbor:BSF38_05619, tlt:OCC_05686, lacy:A4V08_16265, cbol:CGC65_11605, lacy:A4V08_13125, cdy:F3K33_05760, acy:Anacy_1936, apak:AP3564_15370, lacy:A4V08_13655, noh:G5V57_16060, cbol:CGC65_30530, lacy:A4V08_01415, lacy:A4V08_17665, dov:DSCO28_00360, lfr:LC40_0226, strf:ASR50_19280, pft:JBW_01759, lacy:A4V08_31900